A KEGG organism pathway
Organism: Staphylococcus aureus subsp. aureus ST228/18412 (MRSA) (Prokaryotes > Bacteria > Bacilli > Staphylococcus)
Projected from a reference pathway through KEGG orthologs, so not all of it need apply to this organism.

Genes
- nth (SAI7S6_1010490): Endonuclease-like protein [K10773; EC 3.2.2.-, 4.2.99.18]
- ung (SAI7S6_1004490): Uracil-DNA glycosylase [K03648; EC 3.2.2.27]
- SAI7S6_1014150: Similar to A/G-specific adenine glycosylase [K03575; EC 3.2.2.31]
- SAI7S6_1017350: Putative=3-methyladenine DNA glycosylase [K03652; EC 3.2.2.21]
- SAI7S6_1012310: Similar to formamidopyrimidine-DNA glycosidase [K10563; EC 3.2.2.23, 4.2.99.18]
- tag (SAI7S6_1012090): DNA-3-methyladenine glycosylase I [K01246; EC 3.2.2.20]
- nfo (SAI7S6_1011310): Probable endonuclease 4 [K01151; EC 3.1.21.2]
- polA (SAI7S6_1012320): DNA polymerase [K02335; EC 2.7.7.7]
- SAI7S6_1011900: Similar to single-strand DNA-specific exonuclease [K07462; EC 3.1.-.-]
- ligA (SAI7S6_1014450): DNA ligase [K01972; EC 6.5.1.2]

Name of this pathway: Base excision repair - Staphylococcus aureus subsp. aureus ST228/18412 (MRSA)
KEGG pathway sauv03410
Class: Genetic Information Processing > Replication and repair
